SRR9220460.asm1 (Gibbons-Lab/2021_microbiome_course_data): Other Amino Acid Metabolism
Organism: an organism or community that the file does not name
3 reactions and 4 genes.
The model file names no subsystems; reactions are grouped by the subsystem or pathway that their identifiers have in BiGG, VMH, KEGG or MetaCyc, so a group may be only a fragment of its pathway.

1. 4 acetamidobutyrate deacetylase, EC 3.5.1.63
   4 Acetamidobutanoate + H2O => 4-Aminobutanoate + Acetate  (cytosol)
   Rhea 15897, 15898; KEGG R01987; MetaNetX MNXR95134

2. Amidase, EC 3.5.1.4
   Acetamide + H2O => Acetate + Ammonium  (cytosol)
   Genes: k141_286_16 or k141_334_3
   Rhea 45048, 45049; KEGG R00321; MetaNetX MNXR95815

3. Choline dehydrogenase, EC 1.1.1.1
   Choline + NAD+ => Betaine aldehyde + H+ + NADH  (cytosol)
   Genes: k141_165_66 or k141_209_29
   Rhea 33051, 33052; KEGG R08557; MetaNetX MNXR96697